AGORA2 Rothia mucilaginosa DY 18: Nucleotide interconversion
Organism: Rothia mucilaginosa DY 18
36 reactions and 22 genes.

1. Adenylate Kinase, EC 2.7.4.3
   AMP + ATP ⇌ 2 ADP  (cytosol)
   Genes: 680646.3.428_17.peg
   Rhea 12976; KEGG R00127; MetaNetX MNXR95450

2. adenylate kinase (dTTP)
   AMP + dTTP ⇌ ADP + dTDP  (cytosol)
   Genes: 680646.3.428_17.peg

3. adenylate kinase (Inorganic triphosphate), EC 2.7.4.3
   AMP + triphosphate(5-) ⇌ ADP + Diphosphate  (cytosol)
   Genes: g.2950.peg.1133
   MetaNetX MNXR480

4. Adentylate Kinase (GTP), EC 2.7.4.10, 2.7.4.4
   AMP + GTP ⇌ ADP + GDP  (cytosol)
   Genes: 680646.3.428_17.peg
   MetaNetX MNXR95452

5. adenylate kinase (dATP)
   AMP + dATP ⇌ ADP + dADP  (cytosol)
   Genes: 680646.3.428_17.peg

6. guanylate kinase (GMPdATP), EC 2.7.4.8
   dATP + GMP ⇌ dADP + GDP  (cytosol)
   Genes: g.2950.peg.1294
   MetaNetX MNXR69139

7. ATP:AMP Phosphotransferase Ec:2.7.4.11
   ATP + dAMP(2-) ⇌ ADP + dADP  (cytosol)
   Genes: g.2950.peg.1133
   MetaNetX MNXR68634

8. adenylate kinase (dCTP)
   AMP + dCTP ⇌ ADP + dCDP  (cytosol)
   Genes: 680646.3.428_17.peg

9. Cytidylate Kinase (dCMP), EC 2.7.4.13, 2.7.4.14, 2.7.4.25
   ATP + dCMP ⇌ ADP + dCDP  (cytosol)
   Genes: g.2950.peg.452
   Rhea 25097; KEGG R01665; MetaNetX MNXR97053

10. adenylate kinase (dGTP)
   AMP + dGTP ⇌ ADP + dGDP  (cytosol)
   Genes: 680646.3.428_17.peg

11. Deoxyguanylate Kinase (dGMP:ATP), EC 2.7.4.12, 2.7.4.13, 2.7.4.8
   ATP + dGMP ⇌ ADP + dGDP  (cytosol)
   Genes: g.2950.peg.1294 or g.2950.peg.1294
   Rhea 12700; KEGG R02090; MetaNetX MNXR97320

12. Adenylate Cyclase, EC 4.6.1.1
   ATP → 3,5-cyclic AMP(1-) + Diphosphate  (cytosol)
   Genes: g.2950.peg.791 or g.2950.peg.791
   Rhea 15392; KEGG R00089; MetaNetX MNXR95444

13. Adenosine Kinase, EC 2.7.1.20, 2.7.1.74
   Adenosine + ATP → ADP + AMP + H+  (cytosol)
   Genes: g.2950.peg.331
   Rhea 20827; KEGG R00185; MetaNetX MNXR95456

14. ADPribose Diphosphatase, EC 3.6.1.13
   ADPribose + H2O → AMP + 2 H+ + alpha-D-Ribose 5-phosphate  (cytosol)
   Genes: g.2950.peg.317
   MetaNetX MNXR95480

15. Adenylosuccinate Synthase, EC 6.3.4.4
   L-aspartate + GTP + IMP → N6-(1,2-Dicarboxyethyl)-AMP + GDP + 2 H+ + phosphate  (cytosol)
   Genes: 680646.3.1612.peg
   Rhea 15756; KEGG R01135; MetaNetX MNXR95495

16. 3, 5-Bisphosphate Nucleotidase, EC 3.1.3.7, 3.1.3.97
   H2O + adenosine 3,5-bismonophosphate(4-) → AMP + phosphate  (cytosol)
   Rhea 10043; KEGG R00188; MetaNetX MNXR96321

17. ITPcytidine 5-phosphotransferase, EC 2.7.4.14
   Cytidine + ITP(3-) → CMP + H+ + IDP(3-)  (cytosol)
   Genes: g.2950.peg.452
   MetaNetX MNXR73711

18. Cytidylate Kinase (CMP), EC 2.7.4.14, 2.7.4.25
   ATP + CMP ⇌ ADP + CDP  (cytosol)
   Genes: g.2950.peg.452
   Rhea 11603; KEGG R00512; MetaNetX MNXR97047

19. adenylate kinase (CTP)
   AMP + CTP ⇌ ADP + CDP  (cytosol)
   Genes: 680646.3.428_17.peg

20. Ribonucleoside-Diphosphate Reductase (CDP), EC 1.17.4.1
   CDP + Reduced thioredoxin → dCDP + H2O + Oxidized thioredoxin  (cytosol)
   Genes: g.2950.peg.1016 and g.2950.peg.1110 and g.2950.peg.1412
   KEGG R02024; MetaNetX MNXR104064

21. dCTP deaminase, EC 3.5.4.13
   dCTP + H2O + H+ → dUTP + Ammonium  (cytosol)
   Genes: g.2950.peg.488
   Rhea 22683; KEGG R02325; MetaNetX MNXR97201

22. adenylate kinase (dUTP)
   AMP + dUTP ⇌ ADP + dUDP  (cytosol)
   Genes: 680646.3.428_17.peg

23. ATP:dUMP Phosphotransferase, EC 3.2.1.18
   ATP + dUMP ⇌ ADP + dUDP  (cytosol)
   Genes: g.2950.peg.1294
   MetaNetX MNXR70065

24. IMP Dehydrogenase, EC 1.1.1.205
   H2O + IMP + NAD+ → H+ + NADH + Xanthosine 5-phosphate  (cytosol)
   Genes: 680646.3.464_19.peg
   Rhea 11711; KEGG R01130; MetaNetX MNXR100830

25. GMP Synthase, EC 6.3.5.2
   ATP + L-glutamine + H2O + Xanthosine 5-phosphate → AMP + L-glutamate + GMP + 2 H+ + Diphosphate  (cytosol)
   Genes: 680646.3.462_17.peg or 680646.3.463_17.peg
   Rhea 11683; KEGG R01231; MetaNetX MNXR100384

26. Guanylate Kinase (GMP:ATP), EC 2.7.4.8
   ATP + GMP ⇌ ADP + GDP  (cytosol)
   Genes: g.2950.peg.1294 or g.2950.peg.1294
   Rhea 20783; KEGG R00332; MetaNetX MNXR100144

27. Ribonucleoside-Diphosphate Reductase (ADP), EC 1.17.4.1
   ADP + Reduced thioredoxin → dADP + H2O + Oxidized thioredoxin  (cytosol)
   Genes: g.2950.peg.1016 and g.2950.peg.1110 and g.2950.peg.1412
   KEGG R02017; MetaNetX MNXR104060

28. Ribonucleoside-Diphosphate Reductase (GDP), EC 1.17.4.1
   GDP + Reduced thioredoxin → dGDP + H2O + Oxidized thioredoxin  (cytosol)
   Genes: g.2950.peg.1412 and g.2950.peg.1016 and g.2950.peg.1110
   KEGG R02019; MetaNetX MNXR104062

29. Ribonucleoside-Diphosphate Reductase (UDP), EC 1.17.4.1
   Reduced thioredoxin + UDP → dUDP + H2O + Oxidized thioredoxin  (cytosol)
   Genes: g.2950.peg.1412 and g.2950.peg.1110 and g.2950.peg.1016
   KEGG R02018; MetaNetX MNXR104066

30. Sulfate Adenylyltransferase, EC 2.7.7.4
   ATP + H+ + sulfate → 5-adenylyl sulfate(2-) + Diphosphate  (cytosol)
   Genes: 680646.3.1469_4.peg or 680646.3.1471_11.peg or 680646.3.386_11.peg
   KEGG R00529; MetaNetX MNXR104240

31. Thymidylate Synthase, EC 2.1.1.45
   dUMP + 5,10-Methylenetetrahydrofolate → 7,8-Dihydrofolate + dTMP  (cytosol)
   Genes: 680646.3.353_20.peg
   KEGG R02101; MetaNetX MNXR104889

32. DTMP Kinase, EC 2.7.4.12, 2.7.4.13, 2.7.4.9
   ATP + dTMP → ADP + dTDP  (cytosol)
   Genes: g.2950.peg.123
   Rhea 13520; KEGG R02094; MetaNetX MNXR97804

33. UMP Kinase, EC 2.7.4.14, 2.7.4.22, 2.7.4.4
   ATP + UMP ⇌ ADP + UDP  (cytosol)
   Genes: 680646.3.peg.1293
   KEGG R00158; MetaNetX MNXR105118

34. CTP Synthase (NH3), EC 6.3.4.2
   ATP + Ammonium + UTP → ADP + CTP + 2 H+ + phosphate  (cytosol)
   Genes: g.2950.peg.92
   Rhea 16600; KEGG R00571; MetaNetX MNXR96944

35. dCTP deaminase, EC 3.5.4.13
   CTP + H2O + H+ → Ammonium + UTP  (cytosol)
   Genes: g.2950.peg.488
   MetaNetX MNXR82167

36. Uridine triphosphate:AMP phosphotransferase, EC 2.7.4.10
   AMP + UTP ⇌ ADP + UDP  (cytosol)
   Genes: 680646.3.428_17.peg
   MetaNetX MNXR73615

Genes: 680646.3.428_17.peg, g.2950.peg.1133, g.2950.peg.791, g.2950.peg.331, g.2950.peg.317, 680646.3.1612.peg, g.2950.peg.92, g.2950.peg.452, g.2950.peg.488, g.2950.peg.1294, g.2950.peg.123, 680646.3.462_17.peg, 680646.3.463_17.peg, 680646.3.464_19.peg, g.2950.peg.1016, g.2950.peg.1110, g.2950.peg.1412, 680646.3.1469_4.peg, 680646.3.1471_11.peg, 680646.3.386_11.peg, 680646.3.353_20.peg, 680646.3.peg.1293